modelSCE_hLF (edkerk/pcSecYeastSpecies): Reactions with no subsystem (part 94 of 120)
Organism: Saccharomyces cerevisiae S288C
21266 reactions and 874 genes.

18724. r_YLL018C_A_peptide_translation
   398 H2O + 199 ATP + 199 GTP + 5 Ala-tRNA(Ala) + 5 Arg-tRNA(Arg) + 7 Asn-tRNA(Asn) + 9 Asp-tRNA(Asp) + 4 Cys-tRNA(Cys) + 4 Gln-tRNA(Gln) + 6 Glu-tRNA(Glu) + 7 Gly-tRNA(Gly) + 3 His-tRNA(His) + Ile-tRNA(Ile) + 11 Leu-tRNA(Leu) + 6 Lys-tRNA(Lys) + 7 Met-tRNA(Met) + Phe-tRNA(Phe) + 7 Pro-tRNA(Pro) + 6 Ser-tRNA(Ser) + 4 Thr-tRNA(Thr) + Trp-tRNA(Trp) + 4 Tyr-tRNA(Tyr) + Val-tRNA(Val) => 398 H+ + 398 phosphate + 199 ADP + 199 GDP + 5 tRNA(Ala) + 5 tRNA(Arg) + 7 tRNA(Asn) + 9 tRNA(Asp) + 4 tRNA(Cys) + 4 tRNA(Gln) + 6 tRNA(Glu) + 7 tRNA(Gly) + 3 tRNA(His) + tRNA(Ile) + 11 tRNA(Leu) + 6 tRNA(Lys) + 7 tRNA(Met) + tRNA(Phe) + 7 tRNA(Pro) + 6 tRNA(Ser) + 4 tRNA(Thr) + tRNA(Trp) + 4 tRNA(Tyr) + tRNA(Val) + YLL018C_A_peptide  (cytoplasm)

18725. r_YLL028W_peptide_translation
   2350 H2O + 1175 ATP + 1175 GTP + 59 Ala-tRNA(Ala) + 20 Arg-tRNA(Arg) + 19 Asn-tRNA(Asn) + 18 Asp-tRNA(Asp) + 12 Cys-tRNA(Cys) + 8 Gln-tRNA(Gln) + 26 Glu-tRNA(Glu) + 48 Gly-tRNA(Gly) + 11 His-tRNA(His) + 43 Ile-tRNA(Ile) + 58 Leu-tRNA(Leu) + 21 Lys-tRNA(Lys) + 22 Met-tRNA(Met) + 40 Phe-tRNA(Phe) + 33 Pro-tRNA(Pro) + 35 Ser-tRNA(Ser) + 33 Thr-tRNA(Thr) + 9 Trp-tRNA(Trp) + 26 Tyr-tRNA(Tyr) + 46 Val-tRNA(Val) => 2350 H+ + 2350 phosphate + 1175 ADP + 1175 GDP + 59 tRNA(Ala) + 20 tRNA(Arg) + 19 tRNA(Asn) + 18 tRNA(Asp) + 12 tRNA(Cys) + 8 tRNA(Gln) + 26 tRNA(Glu) + 48 tRNA(Gly) + 11 tRNA(His) + 43 tRNA(Ile) + 58 tRNA(Leu) + 21 tRNA(Lys) + 22 tRNA(Met) + 40 tRNA(Phe) + 33 tRNA(Pro) + 35 tRNA(Ser) + 33 tRNA(Thr) + 9 tRNA(Trp) + 26 tRNA(Tyr) + 46 tRNA(Val) + YLL028W_peptide  (cytoplasm)

18726. r_YLL031C_peptide_translation
   4074 H2O + 2037 ATP + 2037 GTP + 50 Ala-tRNA(Ala) + 28 Arg-tRNA(Arg) + 56 Asn-tRNA(Asn) + 53 Asp-tRNA(Asp) + 12 Cys-tRNA(Cys) + 35 Gln-tRNA(Gln) + 34 Glu-tRNA(Glu) + 52 Gly-tRNA(Gly) + 30 His-tRNA(His) + 107 Ile-tRNA(Ile) + 131 Leu-tRNA(Leu) + 46 Lys-tRNA(Lys) + 23 Met-tRNA(Met) + 71 Phe-tRNA(Phe) + 38 Pro-tRNA(Pro) + 77 Ser-tRNA(Ser) + 68 Thr-tRNA(Thr) + 22 Trp-tRNA(Trp) + 32 Tyr-tRNA(Tyr) + 53 Val-tRNA(Val) => 4074 H+ + 4074 phosphate + 2037 ADP + 2037 GDP + 50 tRNA(Ala) + 28 tRNA(Arg) + 56 tRNA(Asn) + 53 tRNA(Asp) + 12 tRNA(Cys) + 35 tRNA(Gln) + 34 tRNA(Glu) + 52 tRNA(Gly) + 30 tRNA(His) + 107 tRNA(Ile) + 131 tRNA(Leu) + 46 tRNA(Lys) + 23 tRNA(Met) + 71 tRNA(Phe) + 38 tRNA(Pro) + 77 tRNA(Ser) + 68 tRNA(Thr) + 22 tRNA(Trp) + 32 tRNA(Tyr) + 53 tRNA(Val) + YLL031C_peptide  (cytoplasm)

18727. r_YLL041C_peptide_translation
   1070 H2O + 535 ATP + 535 GTP + 19 Ala-tRNA(Ala) + 15 Arg-tRNA(Arg) + 12 Asn-tRNA(Asn) + 14 Asp-tRNA(Asp) + 15 Cys-tRNA(Cys) + 14 Gln-tRNA(Gln) + 9 Glu-tRNA(Glu) + 11 Gly-tRNA(Gly) + 4 His-tRNA(His) + 14 Ile-tRNA(Ile) + 29 Leu-tRNA(Leu) + 21 Lys-tRNA(Lys) + 10 Met-tRNA(Met) + 7 Phe-tRNA(Phe) + 14 Pro-tRNA(Pro) + 17 Ser-tRNA(Ser) + 18 Thr-tRNA(Thr) + 4 Trp-tRNA(Trp) + 11 Tyr-tRNA(Tyr) + 9 Val-tRNA(Val) => 1070 H+ + 1070 phosphate + 535 ADP + 535 GDP + 19 tRNA(Ala) + 15 tRNA(Arg) + 12 tRNA(Asn) + 14 tRNA(Asp) + 15 tRNA(Cys) + 14 tRNA(Gln) + 9 tRNA(Glu) + 11 tRNA(Gly) + 4 tRNA(His) + 14 tRNA(Ile) + 29 tRNA(Leu) + 21 tRNA(Lys) + 10 tRNA(Met) + 7 tRNA(Phe) + 14 tRNA(Pro) + 17 tRNA(Ser) + 18 tRNA(Thr) + 4 tRNA(Trp) + 11 tRNA(Tyr) + 9 tRNA(Val) + YLL041C_peptide  (cytoplasm)

18728. r_YLL043W_peptide_translation
   2682 H2O + 1341 ATP + 1341 GTP + 51 Ala-tRNA(Ala) + 29 Arg-tRNA(Arg) + 55 Asn-tRNA(Asn) + 35 Asp-tRNA(Asp) + 6 Cys-tRNA(Cys) + 25 Gln-tRNA(Gln) + 28 Glu-tRNA(Glu) + 49 Gly-tRNA(Gly) + 18 His-tRNA(His) + 29 Ile-tRNA(Ile) + 41 Leu-tRNA(Leu) + 29 Lys-tRNA(Lys) + 23 Met-tRNA(Met) + 32 Phe-tRNA(Phe) + 34 Pro-tRNA(Pro) + 69 Ser-tRNA(Ser) + 43 Thr-tRNA(Thr) + 10 Trp-tRNA(Trp) + 25 Tyr-tRNA(Tyr) + 39 Val-tRNA(Val) => 2682 H+ + 2682 phosphate + 1341 ADP + 1341 GDP + 51 tRNA(Ala) + 29 tRNA(Arg) + 55 tRNA(Asn) + 35 tRNA(Asp) + 6 tRNA(Cys) + 25 tRNA(Gln) + 28 tRNA(Glu) + 49 tRNA(Gly) + 18 tRNA(His) + 29 tRNA(Ile) + 41 tRNA(Leu) + 29 tRNA(Lys) + 23 tRNA(Met) + 32 tRNA(Phe) + 34 tRNA(Pro) + 69 tRNA(Ser) + 43 tRNA(Thr) + 10 tRNA(Trp) + 25 tRNA(Tyr) + 39 tRNA(Val) + YLL043W_peptide  (cytoplasm)

18729. r_YLL048C_peptide_translation
   6650 H2O + 3325 ATP + 3325 GTP + 105 Ala-tRNA(Ala) + 76 Arg-tRNA(Arg) + 96 Asn-tRNA(Asn) + 78 Asp-tRNA(Asp) + 15 Cys-tRNA(Cys) + 59 Gln-tRNA(Gln) + 93 Glu-tRNA(Glu) + 78 Gly-tRNA(Gly) + 29 His-tRNA(His) + 152 Ile-tRNA(Ile) + 185 Leu-tRNA(Leu) + 101 Lys-tRNA(Lys) + 30 Met-tRNA(Met) + 98 Phe-tRNA(Phe) + 49 Pro-tRNA(Pro) + 142 Ser-tRNA(Ser) + 81 Thr-tRNA(Thr) + 27 Trp-tRNA(Trp) + 63 Tyr-tRNA(Tyr) + 105 Val-tRNA(Val) => 6650 H+ + 6650 phosphate + 3325 ADP + 3325 GDP + 105 tRNA(Ala) + 76 tRNA(Arg) + 96 tRNA(Asn) + 78 tRNA(Asp) + 15 tRNA(Cys) + 59 tRNA(Gln) + 93 tRNA(Glu) + 78 tRNA(Gly) + 29 tRNA(His) + 152 tRNA(Ile) + 185 tRNA(Leu) + 101 tRNA(Lys) + 30 tRNA(Met) + 98 tRNA(Phe) + 49 tRNA(Pro) + 142 tRNA(Ser) + 81 tRNA(Thr) + 27 tRNA(Trp) + 63 tRNA(Tyr) + 105 tRNA(Val) + YLL048C_peptide  (cytoplasm)

18730. r_YLL051C_peptide_translation
   2854 H2O + 1427 ATP + 1427 GTP + 37 Ala-tRNA(Ala) + 28 Arg-tRNA(Arg) + 45 Asn-tRNA(Asn) + 25 Asp-tRNA(Asp) + 13 Cys-tRNA(Cys) + 16 Gln-tRNA(Gln) + 26 Glu-tRNA(Glu) + 31 Gly-tRNA(Gly) + 29 His-tRNA(His) + 67 Ile-tRNA(Ile) + 83 Leu-tRNA(Leu) + 38 Lys-tRNA(Lys) + 9 Met-tRNA(Met) + 55 Phe-tRNA(Phe) + 28 Pro-tRNA(Pro) + 62 Ser-tRNA(Ser) + 35 Thr-tRNA(Thr) + 15 Trp-tRNA(Trp) + 31 Tyr-tRNA(Tyr) + 40 Val-tRNA(Val) => 2854 H+ + 2854 phosphate + 1427 ADP + 1427 GDP + 37 tRNA(Ala) + 28 tRNA(Arg) + 45 tRNA(Asn) + 25 tRNA(Asp) + 13 tRNA(Cys) + 16 tRNA(Gln) + 26 tRNA(Glu) + 31 tRNA(Gly) + 29 tRNA(His) + 67 tRNA(Ile) + 83 tRNA(Leu) + 38 tRNA(Lys) + 9 tRNA(Met) + 55 tRNA(Phe) + 28 tRNA(Pro) + 62 tRNA(Ser) + 35 tRNA(Thr) + 15 tRNA(Trp) + 31 tRNA(Tyr) + 40 tRNA(Val) + YLL051C_peptide  (cytoplasm)

18731. r_YLL052C_peptide_translation
   602 H2O + 301 ATP + 301 GTP + 7 Ala-tRNA(Ala) + 5 Arg-tRNA(Arg) + 8 Asn-tRNA(Asn) + 9 Asp-tRNA(Asp) + 8 Cys-tRNA(Cys) + 4 Gln-tRNA(Gln) + 8 Glu-tRNA(Glu) + 10 Gly-tRNA(Gly) + 7 His-tRNA(His) + 8 Ile-tRNA(Ile) + 9 Leu-tRNA(Leu) + 2 Lys-tRNA(Lys) + 6 Met-tRNA(Met) + 13 Phe-tRNA(Phe) + 7 Pro-tRNA(Pro) + 14 Ser-tRNA(Ser) + 7 Thr-tRNA(Thr) + 7 Trp-tRNA(Trp) + 2 Tyr-tRNA(Tyr) + 9 Val-tRNA(Val) => 602 H+ + 602 phosphate + 301 ADP + 301 GDP + 7 tRNA(Ala) + 5 tRNA(Arg) + 8 tRNA(Asn) + 9 tRNA(Asp) + 8 tRNA(Cys) + 4 tRNA(Gln) + 8 tRNA(Glu) + 10 tRNA(Gly) + 7 tRNA(His) + 8 tRNA(Ile) + 9 tRNA(Leu) + 2 tRNA(Lys) + 6 tRNA(Met) + 13 tRNA(Phe) + 7 tRNA(Pro) + 14 tRNA(Ser) + 7 tRNA(Thr) + 7 tRNA(Trp) + 2 tRNA(Tyr) + 9 tRNA(Val) + YLL052C_peptide  (cytoplasm)

18732. r_YLL053C_peptide_translation
   614 H2O + 307 ATP + 307 GTP + 23 Ala-tRNA(Ala) + 5 Arg-tRNA(Arg) + 4 Asn-tRNA(Asn) + 2 Asp-tRNA(Asp) + 2 Cys-tRNA(Cys) + 4 Gln-tRNA(Gln) + 5 Glu-tRNA(Glu) + 15 Gly-tRNA(Gly) + 3 His-tRNA(His) + 7 Ile-tRNA(Ile) + 18 Leu-tRNA(Leu) + 5 Lys-tRNA(Lys) + 9 Met-tRNA(Met) + 8 Phe-tRNA(Phe) + 6 Pro-tRNA(Pro) + 7 Ser-tRNA(Ser) + 11 Thr-tRNA(Thr) + 5 Trp-tRNA(Trp) + 6 Tyr-tRNA(Tyr) + 8 Val-tRNA(Val) => 614 H+ + 614 phosphate + 307 ADP + 307 GDP + 23 tRNA(Ala) + 5 tRNA(Arg) + 4 tRNA(Asn) + 2 tRNA(Asp) + 2 tRNA(Cys) + 4 tRNA(Gln) + 5 tRNA(Glu) + 15 tRNA(Gly) + 3 tRNA(His) + 7 tRNA(Ile) + 18 tRNA(Leu) + 5 tRNA(Lys) + 9 tRNA(Met) + 8 tRNA(Phe) + 6 tRNA(Pro) + 7 tRNA(Ser) + 11 tRNA(Thr) + 5 tRNA(Trp) + 6 tRNA(Tyr) + 8 tRNA(Val) + YLL053C_peptide  (cytoplasm)

18733. r_YLL057C_peptide_translation
   1654 H2O + 827 ATP + 827 GTP + 23 Ala-tRNA(Ala) + 22 Arg-tRNA(Arg) + 19 Asn-tRNA(Asn) + 28 Asp-tRNA(Asp) + Cys-tRNA(Cys) + 18 Gln-tRNA(Gln) + 28 Glu-tRNA(Glu) + 23 Gly-tRNA(Gly) + 19 His-tRNA(His) + 19 Ile-tRNA(Ile) + 40 Leu-tRNA(Leu) + 26 Lys-tRNA(Lys) + 2 Met-tRNA(Met) + 20 Phe-tRNA(Phe) + 27 Pro-tRNA(Pro) + 30 Ser-tRNA(Ser) + 21 Thr-tRNA(Thr) + 5 Trp-tRNA(Trp) + 16 Tyr-tRNA(Tyr) + 26 Val-tRNA(Val) => 1654 H+ + 1654 phosphate + 827 ADP + 827 GDP + 23 tRNA(Ala) + 22 tRNA(Arg) + 19 tRNA(Asn) + 28 tRNA(Asp) + tRNA(Cys) + 18 tRNA(Gln) + 28 tRNA(Glu) + 23 tRNA(Gly) + 19 tRNA(His) + 19 tRNA(Ile) + 40 tRNA(Leu) + 26 tRNA(Lys) + 2 tRNA(Met) + 20 tRNA(Phe) + 27 tRNA(Pro) + 30 tRNA(Ser) + 21 tRNA(Thr) + 5 tRNA(Trp) + 16 tRNA(Tyr) + 26 tRNA(Val) + YLL057C_peptide  (cytoplasm)

18734. r_YLL058W_peptide_translation
   2306 H2O + 1153 ATP + 1153 GTP + 35 Ala-tRNA(Ala) + 25 Arg-tRNA(Arg) + 33 Asn-tRNA(Asn) + 25 Asp-tRNA(Asp) + 11 Cys-tRNA(Cys) + 11 Gln-tRNA(Gln) + 47 Glu-tRNA(Glu) + 41 Gly-tRNA(Gly) + 6 His-tRNA(His) + 24 Ile-tRNA(Ile) + 58 Leu-tRNA(Leu) + 46 Lys-tRNA(Lys) + 7 Met-tRNA(Met) + 36 Phe-tRNA(Phe) + 28 Pro-tRNA(Pro) + 46 Ser-tRNA(Ser) + 28 Thr-tRNA(Thr) + 6 Trp-tRNA(Trp) + 19 Tyr-tRNA(Tyr) + 44 Val-tRNA(Val) => 2306 H+ + 2306 phosphate + 1153 ADP + 1153 GDP + 35 tRNA(Ala) + 25 tRNA(Arg) + 33 tRNA(Asn) + 25 tRNA(Asp) + 11 tRNA(Cys) + 11 tRNA(Gln) + 47 tRNA(Glu) + 41 tRNA(Gly) + 6 tRNA(His) + 24 tRNA(Ile) + 58 tRNA(Leu) + 46 tRNA(Lys) + 7 tRNA(Met) + 36 tRNA(Phe) + 28 tRNA(Pro) + 46 tRNA(Ser) + 28 tRNA(Thr) + 6 tRNA(Trp) + 19 tRNA(Tyr) + 44 tRNA(Val) + YLL058W_peptide  (cytoplasm)

18735. r_YLL060C_peptide_translation
   938 H2O + 469 ATP + 469 GTP + 18 Ala-tRNA(Ala) + 13 Arg-tRNA(Arg) + 7 Asn-tRNA(Asn) + 10 Asp-tRNA(Asp) + 2 Cys-tRNA(Cys) + 7 Gln-tRNA(Gln) + 18 Glu-tRNA(Glu) + 17 Gly-tRNA(Gly) + 6 His-tRNA(His) + 14 Ile-tRNA(Ile) + 24 Leu-tRNA(Leu) + 18 Lys-tRNA(Lys) + 10 Met-tRNA(Met) + 7 Phe-tRNA(Phe) + 13 Pro-tRNA(Pro) + 10 Ser-tRNA(Ser) + 12 Thr-tRNA(Thr) + 3 Trp-tRNA(Trp) + 10 Tyr-tRNA(Tyr) + 15 Val-tRNA(Val) => 938 H+ + 938 phosphate + 469 ADP + 469 GDP + 18 tRNA(Ala) + 13 tRNA(Arg) + 7 tRNA(Asn) + 10 tRNA(Asp) + 2 tRNA(Cys) + 7 tRNA(Gln) + 18 tRNA(Glu) + 17 tRNA(Gly) + 6 tRNA(His) + 14 tRNA(Ile) + 24 tRNA(Leu) + 18 tRNA(Lys) + 10 tRNA(Met) + 7 tRNA(Phe) + 13 tRNA(Pro) + 10 tRNA(Ser) + 12 tRNA(Thr) + 3 tRNA(Trp) + 10 tRNA(Tyr) + 15 tRNA(Val) + YLL060C_peptide  (cytoplasm)

18736. r_YLL061W_peptide_translation
   2338 H2O + 1169 ATP + 1169 GTP + 44 Ala-tRNA(Ala) + 25 Arg-tRNA(Arg) + 19 Asn-tRNA(Asn) + 19 Asp-tRNA(Asp) + 17 Cys-tRNA(Cys) + 12 Gln-tRNA(Gln) + 22 Glu-tRNA(Glu) + 48 Gly-tRNA(Gly) + 8 His-tRNA(His) + 54 Ile-tRNA(Ile) + 54 Leu-tRNA(Leu) + 20 Lys-tRNA(Lys) + 17 Met-tRNA(Met) + 39 Phe-tRNA(Phe) + 21 Pro-tRNA(Pro) + 63 Ser-tRNA(Ser) + 25 Thr-tRNA(Thr) + 10 Trp-tRNA(Trp) + 26 Tyr-tRNA(Tyr) + 41 Val-tRNA(Val) => 2338 H+ + 2338 phosphate + 1169 ADP + 1169 GDP + 44 tRNA(Ala) + 25 tRNA(Arg) + 19 tRNA(Asn) + 19 tRNA(Asp) + 17 tRNA(Cys) + 12 tRNA(Gln) + 22 tRNA(Glu) + 48 tRNA(Gly) + 8 tRNA(His) + 54 tRNA(Ile) + 54 tRNA(Leu) + 20 tRNA(Lys) + 17 tRNA(Met) + 39 tRNA(Phe) + 21 tRNA(Pro) + 63 tRNA(Ser) + 25 tRNA(Thr) + 10 tRNA(Trp) + 26 tRNA(Tyr) + 41 tRNA(Val) + YLL061W_peptide  (cytoplasm)

18737. r_YLL062C_peptide_translation
   1302 H2O + 651 ATP + 651 GTP + 15 Ala-tRNA(Ala) + 12 Arg-tRNA(Arg) + 21 Asn-tRNA(Asn) + 17 Asp-tRNA(Asp) + 4 Cys-tRNA(Cys) + 7 Gln-tRNA(Gln) + 26 Glu-tRNA(Glu) + 23 Gly-tRNA(Gly) + 8 His-tRNA(His) + 32 Ile-tRNA(Ile) + 27 Leu-tRNA(Leu) + 21 Lys-tRNA(Lys) + 8 Met-tRNA(Met) + 15 Phe-tRNA(Phe) + 17 Pro-tRNA(Pro) + 23 Ser-tRNA(Ser) + 16 Thr-tRNA(Thr) + 6 Trp-tRNA(Trp) + 12 Tyr-tRNA(Tyr) + 15 Val-tRNA(Val) => 1302 H+ + 1302 phosphate + 651 ADP + 651 GDP + 15 tRNA(Ala) + 12 tRNA(Arg) + 21 tRNA(Asn) + 17 tRNA(Asp) + 4 tRNA(Cys) + 7 tRNA(Gln) + 26 tRNA(Glu) + 23 tRNA(Gly) + 8 tRNA(His) + 32 tRNA(Ile) + 27 tRNA(Leu) + 21 tRNA(Lys) + 8 tRNA(Met) + 15 tRNA(Phe) + 17 tRNA(Pro) + 23 tRNA(Ser) + 16 tRNA(Thr) + 6 tRNA(Trp) + 12 tRNA(Tyr) + 15 tRNA(Val) + YLL062C_peptide  (cytoplasm)

18738. r_YLR011W_peptide_translation
   770 H2O + 385 ATP + 385 GTP + 13 Ala-tRNA(Ala) + 7 Arg-tRNA(Arg) + 8 Asn-tRNA(Asn) + 11 Asp-tRNA(Asp) + 3 Cys-tRNA(Cys) + 10 Gln-tRNA(Gln) + 13 Glu-tRNA(Glu) + 12 Gly-tRNA(Gly) + 5 His-tRNA(His) + 19 Ile-tRNA(Ile) + 18 Leu-tRNA(Leu) + 13 Lys-tRNA(Lys) + 4 Met-tRNA(Met) + Phe-tRNA(Phe) + 10 Pro-tRNA(Pro) + 10 Ser-tRNA(Ser) + 6 Thr-tRNA(Thr) + 3 Trp-tRNA(Trp) + 7 Tyr-tRNA(Tyr) + 19 Val-tRNA(Val) => 770 H+ + 770 phosphate + 385 ADP + 385 GDP + 13 tRNA(Ala) + 7 tRNA(Arg) + 8 tRNA(Asn) + 11 tRNA(Asp) + 3 tRNA(Cys) + 10 tRNA(Gln) + 13 tRNA(Glu) + 12 tRNA(Gly) + 5 tRNA(His) + 19 tRNA(Ile) + 18 tRNA(Leu) + 13 tRNA(Lys) + 4 tRNA(Met) + tRNA(Phe) + 10 tRNA(Pro) + 10 tRNA(Ser) + 6 tRNA(Thr) + 3 tRNA(Trp) + 7 tRNA(Tyr) + 19 tRNA(Val) + YLR011W_peptide  (cytoplasm)

18739. r_YLR017W_peptide_translation
   1354 H2O + 677 ATP + 677 GTP + 19 Ala-tRNA(Ala) + 15 Arg-tRNA(Arg) + 19 Asn-tRNA(Asn) + 11 Asp-tRNA(Asp) + 6 Cys-tRNA(Cys) + 9 Gln-tRNA(Gln) + 23 Glu-tRNA(Glu) + 22 Gly-tRNA(Gly) + 11 His-tRNA(His) + 24 Ile-tRNA(Ile) + 24 Leu-tRNA(Leu) + 20 Lys-tRNA(Lys) + 15 Met-tRNA(Met) + 17 Phe-tRNA(Phe) + 22 Pro-tRNA(Pro) + 25 Ser-tRNA(Ser) + 21 Thr-tRNA(Thr) + 3 Trp-tRNA(Trp) + 11 Tyr-tRNA(Tyr) + 21 Val-tRNA(Val) => 1354 H+ + 1354 phosphate + 677 ADP + 677 GDP + 19 tRNA(Ala) + 15 tRNA(Arg) + 19 tRNA(Asn) + 11 tRNA(Asp) + 6 tRNA(Cys) + 9 tRNA(Gln) + 23 tRNA(Glu) + 22 tRNA(Gly) + 11 tRNA(His) + 24 tRNA(Ile) + 24 tRNA(Leu) + 20 tRNA(Lys) + 15 tRNA(Met) + 17 tRNA(Phe) + 22 tRNA(Pro) + 25 tRNA(Ser) + 21 tRNA(Thr) + 3 tRNA(Trp) + 11 tRNA(Tyr) + 21 tRNA(Val) + YLR017W_peptide  (cytoplasm)

18740. r_YLR020C_peptide_translation
   2158 H2O + 1079 ATP + 1079 GTP + 28 Ala-tRNA(Ala) + 26 Arg-tRNA(Arg) + 39 Asn-tRNA(Asn) + 40 Asp-tRNA(Asp) + 2 Cys-tRNA(Cys) + 15 Gln-tRNA(Gln) + 26 Glu-tRNA(Glu) + 26 Gly-tRNA(Gly) + 15 His-tRNA(His) + 31 Ile-tRNA(Ile) + 57 Leu-tRNA(Leu) + 43 Lys-tRNA(Lys) + 18 Met-tRNA(Met) + 29 Phe-tRNA(Phe) + 24 Pro-tRNA(Pro) + 36 Ser-tRNA(Ser) + 19 Thr-tRNA(Thr) + 14 Trp-tRNA(Trp) + 20 Tyr-tRNA(Tyr) + 31 Val-tRNA(Val) => 2158 H+ + 2158 phosphate + 1079 ADP + 1079 GDP + 28 tRNA(Ala) + 26 tRNA(Arg) + 39 tRNA(Asn) + 40 tRNA(Asp) + 2 tRNA(Cys) + 15 tRNA(Gln) + 26 tRNA(Glu) + 26 tRNA(Gly) + 15 tRNA(His) + 31 tRNA(Ile) + 57 tRNA(Leu) + 43 tRNA(Lys) + 18 tRNA(Met) + 29 tRNA(Phe) + 24 tRNA(Pro) + 36 tRNA(Ser) + 19 tRNA(Thr) + 14 tRNA(Trp) + 20 tRNA(Tyr) + 31 tRNA(Val) + YLR020C_peptide  (cytoplasm)

18741. r_YLR027C_peptide_translation
   1678 H2O + 839 ATP + 839 GTP + 42 Ala-tRNA(Ala) + 13 Arg-tRNA(Arg) + 20 Asn-tRNA(Asn) + 20 Asp-tRNA(Asp) + 4 Cys-tRNA(Cys) + 19 Gln-tRNA(Gln) + 19 Glu-tRNA(Glu) + 28 Gly-tRNA(Gly) + 13 His-tRNA(His) + 24 Ile-tRNA(Ile) + 38 Leu-tRNA(Leu) + 29 Lys-tRNA(Lys) + 9 Met-tRNA(Met) + 19 Phe-tRNA(Phe) + 18 Pro-tRNA(Pro) + 29 Ser-tRNA(Ser) + 27 Thr-tRNA(Thr) + 6 Trp-tRNA(Trp) + 14 Tyr-tRNA(Tyr) + 28 Val-tRNA(Val) => 1678 H+ + 1678 phosphate + 839 ADP + 839 GDP + 42 tRNA(Ala) + 13 tRNA(Arg) + 20 tRNA(Asn) + 20 tRNA(Asp) + 4 tRNA(Cys) + 19 tRNA(Gln) + 19 tRNA(Glu) + 28 tRNA(Gly) + 13 tRNA(His) + 24 tRNA(Ile) + 38 tRNA(Leu) + 29 tRNA(Lys) + 9 tRNA(Met) + 19 tRNA(Phe) + 18 tRNA(Pro) + 29 tRNA(Ser) + 27 tRNA(Thr) + 6 tRNA(Trp) + 14 tRNA(Tyr) + 28 tRNA(Val) + YLR027C_peptide  (cytoplasm)

18742. r_YLR028C_peptide_translation
   2370 H2O + 1185 ATP + 1185 GTP + 55 Ala-tRNA(Ala) + 25 Arg-tRNA(Arg) + 29 Asn-tRNA(Asn) + 38 Asp-tRNA(Asp) + 7 Cys-tRNA(Cys) + 24 Gln-tRNA(Gln) + 35 Glu-tRNA(Glu) + 37 Gly-tRNA(Gly) + 12 His-tRNA(His) + 33 Ile-tRNA(Ile) + 53 Leu-tRNA(Leu) + 42 Lys-tRNA(Lys) + 10 Met-tRNA(Met) + 25 Phe-tRNA(Phe) + 27 Pro-tRNA(Pro) + 40 Ser-tRNA(Ser) + 25 Thr-tRNA(Thr) + 5 Trp-tRNA(Trp) + 19 Tyr-tRNA(Tyr) + 51 Val-tRNA(Val) => 2370 H+ + 2370 phosphate + 1185 ADP + 1185 GDP + 55 tRNA(Ala) + 25 tRNA(Arg) + 29 tRNA(Asn) + 38 tRNA(Asp) + 7 tRNA(Cys) + 24 tRNA(Gln) + 35 tRNA(Glu) + 37 tRNA(Gly) + 12 tRNA(His) + 33 tRNA(Ile) + 53 tRNA(Leu) + 42 tRNA(Lys) + 10 tRNA(Met) + 25 tRNA(Phe) + 27 tRNA(Pro) + 40 tRNA(Ser) + 25 tRNA(Thr) + 5 tRNA(Trp) + 19 tRNA(Tyr) + 51 tRNA(Val) + YLR028C_peptide  (cytoplasm)

18743. r_YLR038C_peptide_translation
   338 H2O + 169 ATP + 169 GTP + 5 Ala-tRNA(Ala) + 2 Arg-tRNA(Arg) + 5 Asn-tRNA(Asn) + 9 Asp-tRNA(Asp) + 4 Cys-tRNA(Cys) + 6 Gln-tRNA(Gln) + 4 Glu-tRNA(Glu) + 4 Gly-tRNA(Gly) + 3 His-tRNA(His) + 3 Ile-tRNA(Ile) + 3 Leu-tRNA(Leu) + 7 Lys-tRNA(Lys) + 3 Met-tRNA(Met) + 5 Phe-tRNA(Phe) + 4 Pro-tRNA(Pro) + 3 Ser-tRNA(Ser) + 3 Thr-tRNA(Thr) + 4 Trp-tRNA(Trp) + 3 Tyr-tRNA(Tyr) + 4 Val-tRNA(Val) => 338 H+ + 338 phosphate + 169 ADP + 169 GDP + 5 tRNA(Ala) + 2 tRNA(Arg) + 5 tRNA(Asn) + 9 tRNA(Asp) + 4 tRNA(Cys) + 6 tRNA(Gln) + 4 tRNA(Glu) + 4 tRNA(Gly) + 3 tRNA(His) + 3 tRNA(Ile) + 3 tRNA(Leu) + 7 tRNA(Lys) + 3 tRNA(Met) + 5 tRNA(Phe) + 4 tRNA(Pro) + 3 tRNA(Ser) + 3 tRNA(Thr) + 4 tRNA(Trp) + 3 tRNA(Tyr) + 4 tRNA(Val) + YLR038C_peptide  (cytoplasm)

18744. r_YLR043C_peptide_translation
   418 H2O + 209 ATP + 209 GTP + 16 Ala-tRNA(Ala) + 4 Asn-tRNA(Asn) + 7 Asp-tRNA(Asp) + 2 Cys-tRNA(Cys) + 6 Gln-tRNA(Gln) + 6 Glu-tRNA(Glu) + 4 Gly-tRNA(Gly) + 5 Ile-tRNA(Ile) + 6 Leu-tRNA(Leu) + 10 Lys-tRNA(Lys) + 5 Met-tRNA(Met) + 6 Phe-tRNA(Phe) + 5 Pro-tRNA(Pro) + 4 Ser-tRNA(Ser) + 4 Thr-tRNA(Thr) + Trp-tRNA(Trp) + 3 Tyr-tRNA(Tyr) + 10 Val-tRNA(Val) => 418 H+ + 418 phosphate + 209 ADP + 209 GDP + 16 tRNA(Ala) + 4 tRNA(Asn) + 7 tRNA(Asp) + 2 tRNA(Cys) + 6 tRNA(Gln) + 6 tRNA(Glu) + 4 tRNA(Gly) + 5 tRNA(Ile) + 6 tRNA(Leu) + 10 tRNA(Lys) + 5 tRNA(Met) + 6 tRNA(Phe) + 5 tRNA(Pro) + 4 tRNA(Ser) + 4 tRNA(Thr) + tRNA(Trp) + 3 tRNA(Tyr) + 10 tRNA(Val) + YLR043C_peptide  (cytoplasm)

18745. r_YLR044C_peptide_translation
   2258 H2O + 1129 ATP + 1129 GTP + 54 Ala-tRNA(Ala) + 15 Arg-tRNA(Arg) + 29 Asn-tRNA(Asn) + 29 Asp-tRNA(Asp) + 4 Cys-tRNA(Cys) + 22 Gln-tRNA(Gln) + 30 Glu-tRNA(Glu) + 42 Gly-tRNA(Gly) + 12 His-tRNA(His) + 37 Ile-tRNA(Ile) + 54 Leu-tRNA(Leu) + 35 Lys-tRNA(Lys) + 14 Met-tRNA(Met) + 23 Phe-tRNA(Phe) + 26 Pro-tRNA(Pro) + 30 Ser-tRNA(Ser) + 44 Thr-tRNA(Thr) + 7 Trp-tRNA(Trp) + 17 Tyr-tRNA(Tyr) + 40 Val-tRNA(Val) => 2258 H+ + 2258 phosphate + 1129 ADP + 1129 GDP + 54 tRNA(Ala) + 15 tRNA(Arg) + 29 tRNA(Asn) + 29 tRNA(Asp) + 4 tRNA(Cys) + 22 tRNA(Gln) + 30 tRNA(Glu) + 42 tRNA(Gly) + 12 tRNA(His) + 37 tRNA(Ile) + 54 tRNA(Leu) + 35 tRNA(Lys) + 14 tRNA(Met) + 23 tRNA(Phe) + 26 tRNA(Pro) + 30 tRNA(Ser) + 44 tRNA(Thr) + 7 tRNA(Trp) + 17 tRNA(Tyr) + 40 tRNA(Val) + YLR044C_peptide  (cytoplasm)

18746. r_YLR047C_peptide_translation
   2750 H2O + 1375 ATP + 1375 GTP + 28 Ala-tRNA(Ala) + 41 Arg-tRNA(Arg) + 36 Asn-tRNA(Asn) + 30 Asp-tRNA(Asp) + 12 Cys-tRNA(Cys) + 16 Gln-tRNA(Gln) + 26 Glu-tRNA(Glu) + 33 Gly-tRNA(Gly) + 29 His-tRNA(His) + 59 Ile-tRNA(Ile) + 80 Leu-tRNA(Leu) + 33 Lys-tRNA(Lys) + 11 Met-tRNA(Met) + 41 Phe-tRNA(Phe) + 39 Pro-tRNA(Pro) + 55 Ser-tRNA(Ser) + 39 Thr-tRNA(Thr) + 11 Trp-tRNA(Trp) + 29 Tyr-tRNA(Tyr) + 39 Val-tRNA(Val) => 2750 H+ + 2750 phosphate + 1375 ADP + 1375 GDP + 28 tRNA(Ala) + 41 tRNA(Arg) + 36 tRNA(Asn) + 30 tRNA(Asp) + 12 tRNA(Cys) + 16 tRNA(Gln) + 26 tRNA(Glu) + 33 tRNA(Gly) + 29 tRNA(His) + 59 tRNA(Ile) + 80 tRNA(Leu) + 33 tRNA(Lys) + 11 tRNA(Met) + 41 tRNA(Phe) + 39 tRNA(Pro) + 55 tRNA(Ser) + 39 tRNA(Thr) + 11 tRNA(Trp) + 29 tRNA(Tyr) + 39 tRNA(Val) + YLR047C_peptide  (cytoplasm)

18747. r_YLR056W_peptide_translation
   1466 H2O + 733 ATP + 733 GTP + 18 Ala-tRNA(Ala) + 14 Arg-tRNA(Arg) + 20 Asn-tRNA(Asn) + 20 Asp-tRNA(Asp) + 4 Cys-tRNA(Cys) + 8 Gln-tRNA(Gln) + 14 Glu-tRNA(Glu) + 14 Gly-tRNA(Gly) + 18 His-tRNA(His) + 19 Ile-tRNA(Ile) + 44 Leu-tRNA(Leu) + 20 Lys-tRNA(Lys) + 10 Met-tRNA(Met) + 26 Phe-tRNA(Phe) + 17 Pro-tRNA(Pro) + 25 Ser-tRNA(Ser) + 18 Thr-tRNA(Thr) + 10 Trp-tRNA(Trp) + 20 Tyr-tRNA(Tyr) + 27 Val-tRNA(Val) => 1466 H+ + 1466 phosphate + 733 ADP + 733 GDP + 18 tRNA(Ala) + 14 tRNA(Arg) + 20 tRNA(Asn) + 20 tRNA(Asp) + 4 tRNA(Cys) + 8 tRNA(Gln) + 14 tRNA(Glu) + 14 tRNA(Gly) + 18 tRNA(His) + 19 tRNA(Ile) + 44 tRNA(Leu) + 20 tRNA(Lys) + 10 tRNA(Met) + 26 tRNA(Phe) + 17 tRNA(Pro) + 25 tRNA(Ser) + 18 tRNA(Thr) + 10 tRNA(Trp) + 20 tRNA(Tyr) + 27 tRNA(Val) + YLR056W_peptide  (cytoplasm)

18748. r_YLR057W_peptide_translation
   3402 H2O + 1701 ATP + 1701 GTP + 24 Ala-tRNA(Ala) + 36 Arg-tRNA(Arg) + 54 Asn-tRNA(Asn) + 61 Asp-tRNA(Asp) + 7 Cys-tRNA(Cys) + 34 Gln-tRNA(Gln) + 53 Glu-tRNA(Glu) + 44 Gly-tRNA(Gly) + 11 His-tRNA(His) + 64 Ile-tRNA(Ile) + 91 Leu-tRNA(Leu) + 63 Lys-tRNA(Lys) + 24 Met-tRNA(Met) + 44 Phe-tRNA(Phe) + 35 Pro-tRNA(Pro) + 81 Ser-tRNA(Ser) + 50 Thr-tRNA(Thr) + 9 Trp-tRNA(Trp) + 28 Tyr-tRNA(Tyr) + 37 Val-tRNA(Val) => 3402 H+ + 3402 phosphate + 1701 ADP + 1701 GDP + 24 tRNA(Ala) + 36 tRNA(Arg) + 54 tRNA(Asn) + 61 tRNA(Asp) + 7 tRNA(Cys) + 34 tRNA(Gln) + 53 tRNA(Glu) + 44 tRNA(Gly) + 11 tRNA(His) + 64 tRNA(Ile) + 91 tRNA(Leu) + 63 tRNA(Lys) + 24 tRNA(Met) + 44 tRNA(Phe) + 35 tRNA(Pro) + 81 tRNA(Ser) + 50 tRNA(Thr) + 9 tRNA(Trp) + 28 tRNA(Tyr) + 37 tRNA(Val) + YLR057W_peptide  (cytoplasm)

18749. r_YLR058C_peptide_translation
   1882 H2O + 941 ATP + 941 GTP + 39 Ala-tRNA(Ala) + 23 Arg-tRNA(Arg) + 20 Asn-tRNA(Asn) + 26 Asp-tRNA(Asp) + 5 Cys-tRNA(Cys) + 15 Gln-tRNA(Gln) + 29 Glu-tRNA(Glu) + 35 Gly-tRNA(Gly) + 16 His-tRNA(His) + 31 Ile-tRNA(Ile) + 37 Leu-tRNA(Leu) + 31 Lys-tRNA(Lys) + 12 Met-tRNA(Met) + 15 Phe-tRNA(Phe) + 24 Pro-tRNA(Pro) + 29 Ser-tRNA(Ser) + 26 Thr-tRNA(Thr) + 3 Trp-tRNA(Trp) + 23 Tyr-tRNA(Tyr) + 31 Val-tRNA(Val) => 1882 H+ + 1882 phosphate + 941 ADP + 941 GDP + 39 tRNA(Ala) + 23 tRNA(Arg) + 20 tRNA(Asn) + 26 tRNA(Asp) + 5 tRNA(Cys) + 15 tRNA(Gln) + 29 tRNA(Glu) + 35 tRNA(Gly) + 16 tRNA(His) + 31 tRNA(Ile) + 37 tRNA(Leu) + 31 tRNA(Lys) + 12 tRNA(Met) + 15 tRNA(Phe) + 24 tRNA(Pro) + 29 tRNA(Ser) + 26 tRNA(Thr) + 3 tRNA(Trp) + 23 tRNA(Tyr) + 31 tRNA(Val) + YLR058C_peptide  (cytoplasm)

18750. r_YLR060W_peptide_translation
   2386 H2O + 1193 ATP + 1193 GTP + 37 Ala-tRNA(Ala) + 25 Arg-tRNA(Arg) + 32 Asn-tRNA(Asn) + 40 Asp-tRNA(Asp) + 9 Cys-tRNA(Cys) + 18 Gln-tRNA(Gln) + 47 Glu-tRNA(Glu) + 28 Gly-tRNA(Gly) + 15 His-tRNA(His) + 43 Ile-tRNA(Ile) + 55 Leu-tRNA(Leu) + 46 Lys-tRNA(Lys) + 14 Met-tRNA(Met) + 29 Phe-tRNA(Phe) + 30 Pro-tRNA(Pro) + 38 Ser-tRNA(Ser) + 30 Thr-tRNA(Thr) + 4 Trp-tRNA(Trp) + 17 Tyr-tRNA(Tyr) + 39 Val-tRNA(Val) => 2386 H+ + 2386 phosphate + 1193 ADP + 1193 GDP + 37 tRNA(Ala) + 25 tRNA(Arg) + 32 tRNA(Asn) + 40 tRNA(Asp) + 9 tRNA(Cys) + 18 tRNA(Gln) + 47 tRNA(Glu) + 28 tRNA(Gly) + 15 tRNA(His) + 43 tRNA(Ile) + 55 tRNA(Leu) + 46 tRNA(Lys) + 14 tRNA(Met) + 29 tRNA(Phe) + 30 tRNA(Pro) + 38 tRNA(Ser) + 30 tRNA(Thr) + 4 tRNA(Trp) + 17 tRNA(Tyr) + 39 tRNA(Val) + YLR060W_peptide  (cytoplasm)

18751. r_YLR070C_peptide_translation
   1430 H2O + 715 ATP + 715 GTP + 26 Ala-tRNA(Ala) + 11 Arg-tRNA(Arg) + 11 Asn-tRNA(Asn) + 18 Asp-tRNA(Asp) + 7 Cys-tRNA(Cys) + 8 Gln-tRNA(Gln) + 26 Glu-tRNA(Glu) + 32 Gly-tRNA(Gly) + 9 His-tRNA(His) + 31 Ile-tRNA(Ile) + 25 Leu-tRNA(Leu) + 26 Lys-tRNA(Lys) + 6 Met-tRNA(Met) + 17 Phe-tRNA(Phe) + 20 Pro-tRNA(Pro) + 21 Ser-tRNA(Ser) + 21 Thr-tRNA(Thr) + 10 Tyr-tRNA(Tyr) + 32 Val-tRNA(Val) => 1430 H+ + 1430 phosphate + 715 ADP + 715 GDP + 26 tRNA(Ala) + 11 tRNA(Arg) + 11 tRNA(Asn) + 18 tRNA(Asp) + 7 tRNA(Cys) + 8 tRNA(Gln) + 26 tRNA(Glu) + 32 tRNA(Gly) + 9 tRNA(His) + 31 tRNA(Ile) + 25 tRNA(Leu) + 26 tRNA(Lys) + 6 tRNA(Met) + 17 tRNA(Phe) + 20 tRNA(Pro) + 21 tRNA(Ser) + 21 tRNA(Thr) + 10 tRNA(Tyr) + 32 tRNA(Val) + YLR070C_peptide  (cytoplasm)

18752. r_YLR081W_peptide_translation
   2302 H2O + 1151 ATP + 1151 GTP + 38 Ala-tRNA(Ala) + 15 Arg-tRNA(Arg) + 20 Asn-tRNA(Asn) + 16 Asp-tRNA(Asp) + 15 Cys-tRNA(Cys) + 19 Gln-tRNA(Gln) + 29 Glu-tRNA(Glu) + 52 Gly-tRNA(Gly) + 7 His-tRNA(His) + 40 Ile-tRNA(Ile) + 49 Leu-tRNA(Leu) + 30 Lys-tRNA(Lys) + 21 Met-tRNA(Met) + 38 Phe-tRNA(Phe) + 21 Pro-tRNA(Pro) + 51 Ser-tRNA(Ser) + 27 Thr-tRNA(Thr) + 14 Trp-tRNA(Trp) + 25 Tyr-tRNA(Tyr) + 48 Val-tRNA(Val) => 2302 H+ + 2302 phosphate + 1151 ADP + 1151 GDP + 38 tRNA(Ala) + 15 tRNA(Arg) + 20 tRNA(Asn) + 16 tRNA(Asp) + 15 tRNA(Cys) + 19 tRNA(Gln) + 29 tRNA(Glu) + 52 tRNA(Gly) + 7 tRNA(His) + 40 tRNA(Ile) + 49 tRNA(Leu) + 30 tRNA(Lys) + 21 tRNA(Met) + 38 tRNA(Phe) + 21 tRNA(Pro) + 51 tRNA(Ser) + 27 tRNA(Thr) + 14 tRNA(Trp) + 25 tRNA(Tyr) + 48 tRNA(Val) + YLR081W_peptide  (cytoplasm)

18753. r_YLR089C_peptide_translation
   2374 H2O + 1187 ATP + 1187 GTP + 38 Ala-tRNA(Ala) + 26 Arg-tRNA(Arg) + 26 Asn-tRNA(Asn) + 18 Asp-tRNA(Asp) + 6 Cys-tRNA(Cys) + 32 Gln-tRNA(Gln) + 48 Glu-tRNA(Glu) + 34 Gly-tRNA(Gly) + 18 His-tRNA(His) + 35 Ile-tRNA(Ile) + 60 Leu-tRNA(Leu) + 36 Lys-tRNA(Lys) + 11 Met-tRNA(Met) + 25 Phe-tRNA(Phe) + 34 Pro-tRNA(Pro) + 51 Ser-tRNA(Ser) + 35 Thr-tRNA(Thr) + 4 Trp-tRNA(Trp) + 21 Tyr-tRNA(Tyr) + 35 Val-tRNA(Val) => 2374 H+ + 2374 phosphate + 1187 ADP + 1187 GDP + 38 tRNA(Ala) + 26 tRNA(Arg) + 26 tRNA(Asn) + 18 tRNA(Asp) + 6 tRNA(Cys) + 32 tRNA(Gln) + 48 tRNA(Glu) + 34 tRNA(Gly) + 18 tRNA(His) + 35 tRNA(Ile) + 60 tRNA(Leu) + 36 tRNA(Lys) + 11 tRNA(Met) + 25 tRNA(Phe) + 34 tRNA(Pro) + 51 tRNA(Ser) + 35 tRNA(Thr) + 4 tRNA(Trp) + 21 tRNA(Tyr) + 35 tRNA(Val) + YLR089C_peptide  (cytoplasm)

18754. r_YLR092W_peptide_translation
   3578 H2O + 1789 ATP + 1789 GTP + 61 Ala-tRNA(Ala) + 32 Arg-tRNA(Arg) + 46 Asn-tRNA(Asn) + 49 Asp-tRNA(Asp) + 14 Cys-tRNA(Cys) + 21 Gln-tRNA(Gln) + 42 Glu-tRNA(Glu) + 53 Gly-tRNA(Gly) + 17 His-tRNA(His) + 63 Ile-tRNA(Ile) + 79 Leu-tRNA(Leu) + 52 Lys-tRNA(Lys) + 11 Met-tRNA(Met) + 45 Phe-tRNA(Phe) + 48 Pro-tRNA(Pro) + 81 Ser-tRNA(Ser) + 51 Thr-tRNA(Thr) + 17 Trp-tRNA(Trp) + 42 Tyr-tRNA(Tyr) + 70 Val-tRNA(Val) => 3578 H+ + 3578 phosphate + 1789 ADP + 1789 GDP + 61 tRNA(Ala) + 32 tRNA(Arg) + 46 tRNA(Asn) + 49 tRNA(Asp) + 14 tRNA(Cys) + 21 tRNA(Gln) + 42 tRNA(Glu) + 53 tRNA(Gly) + 17 tRNA(His) + 63 tRNA(Ile) + 79 tRNA(Leu) + 52 tRNA(Lys) + 11 tRNA(Met) + 45 tRNA(Phe) + 48 tRNA(Pro) + 81 tRNA(Ser) + 51 tRNA(Thr) + 17 tRNA(Trp) + 42 tRNA(Tyr) + 70 tRNA(Val) + YLR092W_peptide  (cytoplasm)

18755. r_YLR099C_peptide_translation
   1582 H2O + 791 ATP + 791 GTP + 24 Ala-tRNA(Ala) + 14 Arg-tRNA(Arg) + 26 Asn-tRNA(Asn) + 19 Asp-tRNA(Asp) + 5 Cys-tRNA(Cys) + 14 Gln-tRNA(Gln) + 18 Glu-tRNA(Glu) + 16 Gly-tRNA(Gly) + 13 His-tRNA(His) + 25 Ile-tRNA(Ile) + 30 Leu-tRNA(Leu) + 34 Lys-tRNA(Lys) + 10 Met-tRNA(Met) + 19 Phe-tRNA(Phe) + 21 Pro-tRNA(Pro) + 28 Ser-tRNA(Ser) + 27 Thr-tRNA(Thr) + 7 Trp-tRNA(Trp) + 19 Tyr-tRNA(Tyr) + 26 Val-tRNA(Val) => 1582 H+ + 1582 phosphate + 791 ADP + 791 GDP + 24 tRNA(Ala) + 14 tRNA(Arg) + 26 tRNA(Asn) + 19 tRNA(Asp) + 5 tRNA(Cys) + 14 tRNA(Gln) + 18 tRNA(Glu) + 16 tRNA(Gly) + 13 tRNA(His) + 25 tRNA(Ile) + 30 tRNA(Leu) + 34 tRNA(Lys) + 10 tRNA(Met) + 19 tRNA(Phe) + 21 tRNA(Pro) + 28 tRNA(Ser) + 27 tRNA(Thr) + 7 tRNA(Trp) + 19 tRNA(Tyr) + 26 tRNA(Val) + YLR099C_peptide  (cytoplasm)

18756. r_YLR100W_peptide_translation
   1394 H2O + 697 ATP + 697 GTP + 18 Ala-tRNA(Ala) + 13 Arg-tRNA(Arg) + 23 Asn-tRNA(Asn) + 22 Asp-tRNA(Asp) + Cys-tRNA(Cys) + 12 Gln-tRNA(Gln) + 15 Glu-tRNA(Glu) + 19 Gly-tRNA(Gly) + 3 His-tRNA(His) + 28 Ile-tRNA(Ile) + 34 Leu-tRNA(Leu) + 26 Lys-tRNA(Lys) + 8 Met-tRNA(Met) + 18 Phe-tRNA(Phe) + 13 Pro-tRNA(Pro) + 19 Ser-tRNA(Ser) + 22 Thr-tRNA(Thr) + 4 Trp-tRNA(Trp) + 22 Tyr-tRNA(Tyr) + 28 Val-tRNA(Val) => 1394 H+ + 1394 phosphate + 697 ADP + 697 GDP + 18 tRNA(Ala) + 13 tRNA(Arg) + 23 tRNA(Asn) + 22 tRNA(Asp) + tRNA(Cys) + 12 tRNA(Gln) + 15 tRNA(Glu) + 19 tRNA(Gly) + 3 tRNA(His) + 28 tRNA(Ile) + 34 tRNA(Leu) + 26 tRNA(Lys) + 8 tRNA(Met) + 18 tRNA(Phe) + 13 tRNA(Pro) + 19 tRNA(Ser) + 22 tRNA(Thr) + 4 tRNA(Trp) + 22 tRNA(Tyr) + 28 tRNA(Val) + YLR100W_peptide  (cytoplasm)

18757. r_YLR109W_peptide_translation
   710 H2O + 355 ATP + 355 GTP + 16 Ala-tRNA(Ala) + Arg-tRNA(Arg) + 7 Asn-tRNA(Asn) + 11 Asp-tRNA(Asp) + 3 Cys-tRNA(Cys) + 5 Gln-tRNA(Gln) + 10 Glu-tRNA(Glu) + 11 Gly-tRNA(Gly) + 3 His-tRNA(His) + 11 Ile-tRNA(Ile) + 8 Leu-tRNA(Leu) + 14 Lys-tRNA(Lys) + 4 Met-tRNA(Met) + 7 Phe-tRNA(Phe) + 8 Pro-tRNA(Pro) + 16 Ser-tRNA(Ser) + 12 Thr-tRNA(Thr) + 4 Trp-tRNA(Trp) + 6 Tyr-tRNA(Tyr) + 20 Val-tRNA(Val) => 710 H+ + 710 phosphate + 355 ADP + 355 GDP + 16 tRNA(Ala) + tRNA(Arg) + 7 tRNA(Asn) + 11 tRNA(Asp) + 3 tRNA(Cys) + 5 tRNA(Gln) + 10 tRNA(Glu) + 11 tRNA(Gly) + 3 tRNA(His) + 11 tRNA(Ile) + 8 tRNA(Leu) + 14 tRNA(Lys) + 4 tRNA(Met) + 7 tRNA(Phe) + 8 tRNA(Pro) + 16 tRNA(Ser) + 12 tRNA(Thr) + 4 tRNA(Trp) + 6 tRNA(Tyr) + 20 tRNA(Val) + YLR109W_peptide  (cytoplasm)

18758. r_YLR130C_peptide_translation
   1694 H2O + 847 ATP + 847 GTP + 35 Ala-tRNA(Ala) + 11 Arg-tRNA(Arg) + 17 Asn-tRNA(Asn) + 19 Asp-tRNA(Asp) + 6 Cys-tRNA(Cys) + 8 Gln-tRNA(Gln) + 27 Glu-tRNA(Glu) + 35 Gly-tRNA(Gly) + 15 His-tRNA(His) + 31 Ile-tRNA(Ile) + 44 Leu-tRNA(Leu) + 14 Lys-tRNA(Lys) + 11 Met-tRNA(Met) + 28 Phe-tRNA(Phe) + 17 Pro-tRNA(Pro) + 34 Ser-tRNA(Ser) + 23 Thr-tRNA(Thr) + 6 Trp-tRNA(Trp) + 14 Tyr-tRNA(Tyr) + 28 Val-tRNA(Val) => 1694 H+ + 1694 phosphate + 847 ADP + 847 GDP + 35 tRNA(Ala) + 11 tRNA(Arg) + 17 tRNA(Asn) + 19 tRNA(Asp) + 6 tRNA(Cys) + 8 tRNA(Gln) + 27 tRNA(Glu) + 35 tRNA(Gly) + 15 tRNA(His) + 31 tRNA(Ile) + 44 tRNA(Leu) + 14 tRNA(Lys) + 11 tRNA(Met) + 28 tRNA(Phe) + 17 tRNA(Pro) + 34 tRNA(Ser) + 23 tRNA(Thr) + 6 tRNA(Trp) + 14 tRNA(Tyr) + 28 tRNA(Val) + YLR130C_peptide  (cytoplasm)

18759. r_YLR133W_peptide_translation
   2334 H2O + 1167 ATP + 1167 GTP + 31 Ala-tRNA(Ala) + 30 Arg-tRNA(Arg) + 35 Asn-tRNA(Asn) + 38 Asp-tRNA(Asp) + 6 Cys-tRNA(Cys) + 30 Gln-tRNA(Gln) + 40 Glu-tRNA(Glu) + 27 Gly-tRNA(Gly) + 8 His-tRNA(His) + 44 Ile-tRNA(Ile) + 51 Leu-tRNA(Leu) + 37 Lys-tRNA(Lys) + 9 Met-tRNA(Met) + 18 Phe-tRNA(Phe) + 26 Pro-tRNA(Pro) + 61 Ser-tRNA(Ser) + 24 Thr-tRNA(Thr) + 12 Trp-tRNA(Trp) + 24 Tyr-tRNA(Tyr) + 32 Val-tRNA(Val) => 2334 H+ + 2334 phosphate + 1167 ADP + 1167 GDP + 31 tRNA(Ala) + 30 tRNA(Arg) + 35 tRNA(Asn) + 38 tRNA(Asp) + 6 tRNA(Cys) + 30 tRNA(Gln) + 40 tRNA(Glu) + 27 tRNA(Gly) + 8 tRNA(His) + 44 tRNA(Ile) + 51 tRNA(Leu) + 37 tRNA(Lys) + 9 tRNA(Met) + 18 tRNA(Phe) + 26 tRNA(Pro) + 61 tRNA(Ser) + 24 tRNA(Thr) + 12 tRNA(Trp) + 24 tRNA(Tyr) + 32 tRNA(Val) + YLR133W_peptide  (cytoplasm)

18760. r_YLR134W_peptide_translation
   2258 H2O + 1129 ATP + 1129 GTP + 52 Ala-tRNA(Ala) + 19 Arg-tRNA(Arg) + 29 Asn-tRNA(Asn) + 28 Asp-tRNA(Asp) + 4 Cys-tRNA(Cys) + 20 Gln-tRNA(Gln) + 32 Glu-tRNA(Glu) + 40 Gly-tRNA(Gly) + 14 His-tRNA(His) + 37 Ile-tRNA(Ile) + 55 Leu-tRNA(Leu) + 33 Lys-tRNA(Lys) + 15 Met-tRNA(Met) + 21 Phe-tRNA(Phe) + 27 Pro-tRNA(Pro) + 27 Ser-tRNA(Ser) + 42 Thr-tRNA(Thr) + 7 Trp-tRNA(Trp) + 18 Tyr-tRNA(Tyr) + 44 Val-tRNA(Val) => 2258 H+ + 2258 phosphate + 1129 ADP + 1129 GDP + 52 tRNA(Ala) + 19 tRNA(Arg) + 29 tRNA(Asn) + 28 tRNA(Asp) + 4 tRNA(Cys) + 20 tRNA(Gln) + 32 tRNA(Glu) + 40 tRNA(Gly) + 14 tRNA(His) + 37 tRNA(Ile) + 55 tRNA(Leu) + 33 tRNA(Lys) + 15 tRNA(Met) + 21 tRNA(Phe) + 27 tRNA(Pro) + 27 tRNA(Ser) + 42 tRNA(Thr) + 7 tRNA(Trp) + 18 tRNA(Tyr) + 44 tRNA(Val) + YLR134W_peptide  (cytoplasm)

18761. r_YLR138W_peptide_translation
   3946 H2O + 1973 ATP + 1973 GTP + 63 Ala-tRNA(Ala) + 58 Arg-tRNA(Arg) + 49 Asn-tRNA(Asn) + 56 Asp-tRNA(Asp) + 12 Cys-tRNA(Cys) + 21 Gln-tRNA(Gln) + 82 Glu-tRNA(Glu) + 78 Gly-tRNA(Gly) + 14 His-tRNA(His) + 69 Ile-tRNA(Ile) + 92 Leu-tRNA(Leu) + 57 Lys-tRNA(Lys) + 24 Met-tRNA(Met) + 38 Phe-tRNA(Phe) + 43 Pro-tRNA(Pro) + 86 Ser-tRNA(Ser) + 52 Thr-tRNA(Thr) + 15 Trp-tRNA(Trp) + 22 Tyr-tRNA(Tyr) + 55 Val-tRNA(Val) => 3946 H+ + 3946 phosphate + 1973 ADP + 1973 GDP + 63 tRNA(Ala) + 58 tRNA(Arg) + 49 tRNA(Asn) + 56 tRNA(Asp) + 12 tRNA(Cys) + 21 tRNA(Gln) + 82 tRNA(Glu) + 78 tRNA(Gly) + 14 tRNA(His) + 69 tRNA(Ile) + 92 tRNA(Leu) + 57 tRNA(Lys) + 24 tRNA(Met) + 38 tRNA(Phe) + 43 tRNA(Pro) + 86 tRNA(Ser) + 52 tRNA(Thr) + 15 tRNA(Trp) + 22 tRNA(Tyr) + 55 tRNA(Val) + YLR138W_peptide  (cytoplasm)

18762. r_YLR142W_peptide_translation
   1910 H2O + 955 ATP + 955 GTP + 24 Ala-tRNA(Ala) + 15 Arg-tRNA(Arg) + 37 Asn-tRNA(Asn) + 19 Asp-tRNA(Asp) + 5 Cys-tRNA(Cys) + 20 Gln-tRNA(Gln) + 24 Glu-tRNA(Glu) + 27 Gly-tRNA(Gly) + 9 His-tRNA(His) + 43 Ile-tRNA(Ile) + 54 Leu-tRNA(Leu) + 37 Lys-tRNA(Lys) + 9 Met-tRNA(Met) + 17 Phe-tRNA(Phe) + 25 Pro-tRNA(Pro) + 40 Ser-tRNA(Ser) + 24 Thr-tRNA(Thr) + 3 Trp-tRNA(Trp) + 19 Tyr-tRNA(Tyr) + 26 Val-tRNA(Val) => 1910 H+ + 1910 phosphate + 955 ADP + 955 GDP + 24 tRNA(Ala) + 15 tRNA(Arg) + 37 tRNA(Asn) + 19 tRNA(Asp) + 5 tRNA(Cys) + 20 tRNA(Gln) + 24 tRNA(Glu) + 27 tRNA(Gly) + 9 tRNA(His) + 43 tRNA(Ile) + 54 tRNA(Leu) + 37 tRNA(Lys) + 9 tRNA(Met) + 17 tRNA(Phe) + 25 tRNA(Pro) + 40 tRNA(Ser) + 24 tRNA(Thr) + 3 tRNA(Trp) + 19 tRNA(Tyr) + 26 tRNA(Val) + YLR142W_peptide  (cytoplasm)

18763. r_YLR143W_peptide_translation
   2746 H2O + 1373 ATP + 1373 GTP + 25 Ala-tRNA(Ala) + 26 Arg-tRNA(Arg) + 48 Asn-tRNA(Asn) + 42 Asp-tRNA(Asp) + 15 Cys-tRNA(Cys) + 34 Gln-tRNA(Gln) + 48 Glu-tRNA(Glu) + 39 Gly-tRNA(Gly) + 20 His-tRNA(His) + 46 Ile-tRNA(Ile) + 74 Leu-tRNA(Leu) + 45 Lys-tRNA(Lys) + 16 Met-tRNA(Met) + 30 Phe-tRNA(Phe) + 24 Pro-tRNA(Pro) + 51 Ser-tRNA(Ser) + 31 Thr-tRNA(Thr) + 6 Trp-tRNA(Trp) + 22 Tyr-tRNA(Tyr) + 44 Val-tRNA(Val) => 2746 H+ + 2746 phosphate + 1373 ADP + 1373 GDP + 25 tRNA(Ala) + 26 tRNA(Arg) + 48 tRNA(Asn) + 42 tRNA(Asp) + 15 tRNA(Cys) + 34 tRNA(Gln) + 48 tRNA(Glu) + 39 tRNA(Gly) + 20 tRNA(His) + 46 tRNA(Ile) + 74 tRNA(Leu) + 45 tRNA(Lys) + 16 tRNA(Met) + 30 tRNA(Phe) + 24 tRNA(Pro) + 51 tRNA(Ser) + 31 tRNA(Thr) + 6 tRNA(Trp) + 22 tRNA(Tyr) + 44 tRNA(Val) + YLR143W_peptide  (cytoplasm)

18764. r_YLR146C_peptide_translation
   1206 H2O + 603 ATP + 603 GTP + 15 Ala-tRNA(Ala) + 9 Arg-tRNA(Arg) + 18 Asn-tRNA(Asn) + 21 Asp-tRNA(Asp) + 5 Cys-tRNA(Cys) + 13 Gln-tRNA(Gln) + 20 Glu-tRNA(Glu) + 17 Gly-tRNA(Gly) + 7 His-tRNA(His) + 23 Ile-tRNA(Ile) + 25 Leu-tRNA(Leu) + 19 Lys-tRNA(Lys) + 8 Met-tRNA(Met) + 19 Phe-tRNA(Phe) + 13 Pro-tRNA(Pro) + 20 Ser-tRNA(Ser) + 14 Thr-tRNA(Thr) + 3 Trp-tRNA(Trp) + 11 Tyr-tRNA(Tyr) + 21 Val-tRNA(Val) => 1206 H+ + 1206 phosphate + 603 ADP + 603 GDP + 15 tRNA(Ala) + 9 tRNA(Arg) + 18 tRNA(Asn) + 21 tRNA(Asp) + 5 tRNA(Cys) + 13 tRNA(Gln) + 20 tRNA(Glu) + 17 tRNA(Gly) + 7 tRNA(His) + 23 tRNA(Ile) + 25 tRNA(Leu) + 19 tRNA(Lys) + 8 tRNA(Met) + 19 tRNA(Phe) + 13 tRNA(Pro) + 20 tRNA(Ser) + 14 tRNA(Thr) + 3 tRNA(Trp) + 11 tRNA(Tyr) + 21 tRNA(Val) + YLR146C_peptide  (cytoplasm)

18765. r_YLR151C_peptide_translation
   1366 H2O + 683 ATP + 683 GTP + 8 Ala-tRNA(Ala) + 19 Arg-tRNA(Arg) + 14 Asn-tRNA(Asn) + 22 Asp-tRNA(Asp) + 5 Cys-tRNA(Cys) + 7 Gln-tRNA(Gln) + 28 Glu-tRNA(Glu) + 23 Gly-tRNA(Gly) + 11 His-tRNA(His) + 20 Ile-tRNA(Ile) + 41 Leu-tRNA(Leu) + 26 Lys-tRNA(Lys) + 14 Met-tRNA(Met) + 18 Phe-tRNA(Phe) + 14 Pro-tRNA(Pro) + 24 Ser-tRNA(Ser) + 9 Thr-tRNA(Thr) + 7 Trp-tRNA(Trp) + 14 Tyr-tRNA(Tyr) + 17 Val-tRNA(Val) => 1366 H+ + 1366 phosphate + 683 ADP + 683 GDP + 8 tRNA(Ala) + 19 tRNA(Arg) + 14 tRNA(Asn) + 22 tRNA(Asp) + 5 tRNA(Cys) + 7 tRNA(Gln) + 28 tRNA(Glu) + 23 tRNA(Gly) + 11 tRNA(His) + 20 tRNA(Ile) + 41 tRNA(Leu) + 26 tRNA(Lys) + 14 tRNA(Met) + 18 tRNA(Phe) + 14 tRNA(Pro) + 24 tRNA(Ser) + 9 tRNA(Thr) + 7 tRNA(Trp) + 14 tRNA(Tyr) + 17 tRNA(Val) + YLR151C_peptide  (cytoplasm)

18766. r_YLR153C_peptide_translation
   2738 H2O + 1369 ATP + 1369 GTP + 56 Ala-tRNA(Ala) + 31 Arg-tRNA(Arg) + 27 Asn-tRNA(Asn) + 40 Asp-tRNA(Asp) + 6 Cys-tRNA(Cys) + 18 Gln-tRNA(Gln) + 40 Glu-tRNA(Glu) + 58 Gly-tRNA(Gly) + 22 His-tRNA(His) + 42 Ile-tRNA(Ile) + 49 Leu-tRNA(Leu) + 40 Lys-tRNA(Lys) + 12 Met-tRNA(Met) + 20 Phe-tRNA(Phe) + 36 Pro-tRNA(Pro) + 41 Ser-tRNA(Ser) + 42 Thr-tRNA(Thr) + 13 Trp-tRNA(Trp) + 31 Tyr-tRNA(Tyr) + 60 Val-tRNA(Val) => 2738 H+ + 2738 phosphate + 1369 ADP + 1369 GDP + 56 tRNA(Ala) + 31 tRNA(Arg) + 27 tRNA(Asn) + 40 tRNA(Asp) + 6 tRNA(Cys) + 18 tRNA(Gln) + 40 tRNA(Glu) + 58 tRNA(Gly) + 22 tRNA(His) + 42 tRNA(Ile) + 49 tRNA(Leu) + 40 tRNA(Lys) + 12 tRNA(Met) + 20 tRNA(Phe) + 36 tRNA(Pro) + 41 tRNA(Ser) + 42 tRNA(Thr) + 13 tRNA(Trp) + 31 tRNA(Tyr) + 60 tRNA(Val) + YLR153C_peptide  (cytoplasm)

18767. r_YLR155C_peptide_translation
   1454 H2O + 727 ATP + 727 GTP + 32 Ala-tRNA(Ala) + 10 Arg-tRNA(Arg) + 18 Asn-tRNA(Asn) + 19 Asp-tRNA(Asp) + 2 Cys-tRNA(Cys) + 9 Gln-tRNA(Gln) + 18 Glu-tRNA(Glu) + 35 Gly-tRNA(Gly) + 4 His-tRNA(His) + 24 Ile-tRNA(Ile) + 36 Leu-tRNA(Leu) + 13 Lys-tRNA(Lys) + 9 Met-tRNA(Met) + 11 Phe-tRNA(Phe) + 18 Pro-tRNA(Pro) + 37 Ser-tRNA(Ser) + 25 Thr-tRNA(Thr) + 3 Trp-tRNA(Trp) + 19 Tyr-tRNA(Tyr) + 21 Val-tRNA(Val) => 1454 H+ + 1454 phosphate + 727 ADP + 727 GDP + 32 tRNA(Ala) + 10 tRNA(Arg) + 18 tRNA(Asn) + 19 tRNA(Asp) + 2 tRNA(Cys) + 9 tRNA(Gln) + 18 tRNA(Glu) + 35 tRNA(Gly) + 4 tRNA(His) + 24 tRNA(Ile) + 36 tRNA(Leu) + 13 tRNA(Lys) + 9 tRNA(Met) + 11 tRNA(Phe) + 18 tRNA(Pro) + 37 tRNA(Ser) + 25 tRNA(Thr) + 3 tRNA(Trp) + 19 tRNA(Tyr) + 21 tRNA(Val) + YLR155C_peptide  (cytoplasm)

18768. r_YLR157C_peptide_translation
   1454 H2O + 727 ATP + 727 GTP + 32 Ala-tRNA(Ala) + 10 Arg-tRNA(Arg) + 18 Asn-tRNA(Asn) + 19 Asp-tRNA(Asp) + 2 Cys-tRNA(Cys) + 9 Gln-tRNA(Gln) + 18 Glu-tRNA(Glu) + 35 Gly-tRNA(Gly) + 4 His-tRNA(His) + 24 Ile-tRNA(Ile) + 36 Leu-tRNA(Leu) + 13 Lys-tRNA(Lys) + 9 Met-tRNA(Met) + 11 Phe-tRNA(Phe) + 18 Pro-tRNA(Pro) + 37 Ser-tRNA(Ser) + 25 Thr-tRNA(Thr) + 3 Trp-tRNA(Trp) + 19 Tyr-tRNA(Tyr) + 21 Val-tRNA(Val) => 1454 H+ + 1454 phosphate + 727 ADP + 727 GDP + 32 tRNA(Ala) + 10 tRNA(Arg) + 18 tRNA(Asn) + 19 tRNA(Asp) + 2 tRNA(Cys) + 9 tRNA(Gln) + 18 tRNA(Glu) + 35 tRNA(Gly) + 4 tRNA(His) + 24 tRNA(Ile) + 36 tRNA(Leu) + 13 tRNA(Lys) + 9 tRNA(Met) + 11 tRNA(Phe) + 18 tRNA(Pro) + 37 tRNA(Ser) + 25 tRNA(Thr) + 3 tRNA(Trp) + 19 tRNA(Tyr) + 21 tRNA(Val) + YLR157C_peptide  (cytoplasm)

18769. r_YLR158C_peptide_translation
   1454 H2O + 727 ATP + 727 GTP + 32 Ala-tRNA(Ala) + 10 Arg-tRNA(Arg) + 18 Asn-tRNA(Asn) + 19 Asp-tRNA(Asp) + 2 Cys-tRNA(Cys) + 9 Gln-tRNA(Gln) + 18 Glu-tRNA(Glu) + 35 Gly-tRNA(Gly) + 4 His-tRNA(His) + 24 Ile-tRNA(Ile) + 36 Leu-tRNA(Leu) + 13 Lys-tRNA(Lys) + 9 Met-tRNA(Met) + 11 Phe-tRNA(Phe) + 18 Pro-tRNA(Pro) + 37 Ser-tRNA(Ser) + 25 Thr-tRNA(Thr) + 3 Trp-tRNA(Trp) + 19 Tyr-tRNA(Tyr) + 21 Val-tRNA(Val) => 1454 H+ + 1454 phosphate + 727 ADP + 727 GDP + 32 tRNA(Ala) + 10 tRNA(Arg) + 18 tRNA(Asn) + 19 tRNA(Asp) + 2 tRNA(Cys) + 9 tRNA(Gln) + 18 tRNA(Glu) + 35 tRNA(Gly) + 4 tRNA(His) + 24 tRNA(Ile) + 36 tRNA(Leu) + 13 tRNA(Lys) + 9 tRNA(Met) + 11 tRNA(Phe) + 18 tRNA(Pro) + 37 tRNA(Ser) + 25 tRNA(Thr) + 3 tRNA(Trp) + 19 tRNA(Tyr) + 21 tRNA(Val) + YLR158C_peptide  (cytoplasm)